Neurona_GABA_Angarita2024 (gibbslab/GSMs): NAD metabolism
Organism: Homo sapiens
3 reactions and 4 genes.

reaction | equation | compartment | EC | gene rule | PMID
NNATr: Nicotinate-Nucleotide Adenylyltransferase | H+ + ATP + Nicotinate D-Ribonucleotide => Diphosphate + Deamino-Nad+ | cytosol | 2.7.7.18 | NMNAT3 or NMNAT2 or NMNAT2 or NMNAT1 | 12574164, 14516279
HMR_4261: Deamido-NAD+:Ammonia Ligase (AMP-Forming) | Ammonium + ATP + Deamino-Nad+ => H+ + NAD+ + AMP + Diphosphate | cytosol | 6.3.5.1 | NADSYN1 | -
NADN: NAD Nucleosidase | H2O + NAD+ => H+ + Adenosine-5'-Diphosphate-Ribose + Nicotinamide | cytosol | 3.2.2.5 | - | 8382685

Genes: NMNAT3, NMNAT2, NMNAT1, NADSYN1